AGORA2 Streptococcus agalactiae FSL S3 603: CoA synthesis
Organism: Streptococcus agalactiae FSL S3 603
11 reactions and 13 genes.

1. acyl-carrier protein synthase, EC 2.7.8.7
   apoprotein + CoA -> acyl carrier protein + H+ + adenosine 3,5-bismonophosphate(4-)  (cytosol)
   Genes: SAG0030_RS117955 or (SAG0030_RS118030 or WP_000448256.1)

2. Pantothenate Kinase, EC 2.7.1.33
   ATP + (R)-Pantothenate -> D-4-Phosphopantothenate + ADP + H+  (cytosol)
   Genes: SAG0030_RS120390 or SAG0030_RS120390

3. Phosphopantothenate-Cysteine Ligase, EC 6.3.2.-, 6.3.2.5
   D-4-Phosphopantothenate + ATP + L-cysteine -> N-((R)-4-Phosphopantothenoyl)-L-cysteine + AMP + H+ + Diphosphate  (cytosol)
   Genes: SAG0030_RS120225

4. Phosphopantothenoylcysteine Decarboxylase, EC 4.1.1.36
   N-((R)-4-Phosphopantothenoyl)-L-cysteine + H+ -> CO2 + Pantetheine 4-phosphate  (cytosol)
   Genes: (WP_000595815.1 or SAG0030_RS120230) and SAG0030_RS120225

5. Phosphopantetheine Adenylyltransferase (Ec 2.7.7.3)
   ATP + H+ + Pantetheine 4-phosphate -> Dephospho-CoA + Diphosphate  (cytosol)
   Genes: SAG0030_RS116705

6. Dephospho Coenzyme A Kinase, EC 2.7.1.24
   ATP + Dephospho-CoA -> ADP + CoA + H+  (cytosol)
   Genes: SAG0030_RS122060 or WP_000930247.1

7. ATP:Pantothenate 4-Phosphotransferase, EC 2.7.1.33
   ATP + pantetheine <-> ADP + H+ + Pantetheine 4-phosphate  (cytosol)
   Genes: SAG0030_RS120390

8. (R)-4-Phosphopantothenate:L-Cysteine Ligase Ec:6.3.2.5
   D-4-Phosphopantothenate + CTP + L-cysteine -> N-((R)-4-Phosphopantothenoyl)-L-cysteine + CMP + H+ + Diphosphate  (cytosol)
   Genes: SAG0030_RS120225

9. 2 dehydropantoate formaldehyde lyase 3 methyl 2 oxobutanoate forming
   2-Dehydropantoate <-> 3-methyl-2-oxobutanoate + formaldehyde  (cytosol)
   Genes: SAG0030_RS117285

10. 3-methyl-2-oxobutanoate hydroxymethyltransferase, EC 2.1.2.11
   3-methyl-2-oxobutanoate + H2O + 5,10-Methylenetetrahydrofolate -> 2-Dehydropantoate + 5,6,7,8-Tetrahydrofolate  (cytosol)
   Genes: SAG0030_RS117285

11. 2 dehydropantoate 2 reductase, EC 1.1.1.169
   2-Dehydropantoate + H+ + NADPH <-> NADP+ + (R)-Pantoate  (cytosol)
   Genes: (SAG0030_RS115190 or WP_000564104.1) or (SAG0030_RS115190 or WP_000564104.1)